SRR9275399.asm1 (Gibbons-Lab/2021_microbiome_course_data): Carbohydrates and related molecules
Organism: an organism or community that the file does not name
7 reactions and 5 genes.
The model file names no subsystems; reactions are grouped by the subsystem or pathway that their identifiers have in BiGG, VMH, KEGG or MetaCyc, so a group may be only a fragment of its pathway.

1. Aldehyde dehydrogenase  aminoacetaldehyde  NAD
   Aminoacetaldehyde C2H5NO + H2O + NAD+ => Glycine + 2 H+ + NADH  (cytosol)

2. Galactarate dehydratase, EC 4.2.1.42
   D Galactarate => 5 Dehydro 4 deoxy D glucarate + H2O  (cytosol)
   Genes: k79_166_24

3. 5 dehydro 4 deoxyglucarate dehydratase
   5 Dehydro 4 deoxy D glucarate + H+ => 2 5 Dioxopentanoate + CO2 + H2O  (cytosol)

4. Inositol catabolic reactions  lumped
   2-Inosose + ATP => ADP + Dihydroxyacetone phosphate + 2 H+ + Malonate semialdehyde  (cytosol)
   Genes: k79_210_113

5. Alpha N arabinofuranosidase
   Alpha L Arabinan + 3 H2O => 3 L-Arabinose  (extracellular space)
   Genes: k79_210_25

6. B phosphoglucomutase, EC 5.4.2.6
   Beta D glucose 6 phosphate <=> Beta D Glucose 1 phosphate  (cytosol)
   Genes: k79_46_11

7. Succinate dehydrogenase
   FADH2 [cytosol] + 2 H+ [extracellular space] + Menaquinone 7 [cytosol] => FAD [cytosol] + 2 H+ [cytosol] + Menaquinol 7 [cytosol]
   Genes: k79_95_6